GCA_030296915.1 (dienerlab/2026_strain_course): (5Z)-dodecenoate biosynthesis I
Organism: an organism or community that the file does not name
75 reactions and 5 genes.

1. Dodecanoyl-[acyl-carrier protein]:malonyl-CoA C-acyltransferase(decarboxylating, oxoacyl- and enoyl-reducing) (rxn05324_c0), EC 1.3.1.9
   H+ + NADH + (2E)-Dodecenoyl-[acp] -> NAD + Dodecanoyl-ACP  (cytosol)
   Genes: AP028031_1_1612 or AP028031_1_379
   KEGG R04724; MetaNetX MNXR109080

2. dodecanoyl-[acyl-carrier-protein]:malonyl-[acyl-carrier-protein] C-acyltransferase (decarboxylating) (rxn05345_c0), EC 2.3.1.179, 2.3.1.41
   H+ + Dodecanoyl-ACP + Malonyl-acyl-carrierprotein- -> CO2 + 3-oxotetradecanoyl-acp + ACP  (cytosol)
   Genes: AP028031_1_2393 or AP028031_1_2394 or AP028031_1_379 or AP028031_1_973
   KEGG R04726; MetaNetX MNXR109082

3. (3R)-3-Hydroxytetradecanoyl-[acyl-carrier-protein]:NADP+ oxidoreductase (rxn05342_c0), EC 1.1.1.100
   NADP + HMA <-> H+ + NADPH + 3-oxotetradecanoyl-acp  (cytosol)
   Genes: AP028031_1_2394 or AP028031_1_379
   KEGG R04566; MetaNetX MNXR94944

4. (3R)-3-Hydroxybutanoyl-[acyl-carrier-protein] hydro-lyase (rxn05329_c0), EC 4.2.1.59
   (R)-3-Hydroxybutanoyl-[acyl-carrier protein] -> H2O + But-2-enoyl-[acyl-carrier protein]  (cytosol)
   KEGG R04428; MetaNetX MNXR94886

5. Butyryl-[acyl-carrier protein]:malonyl-CoA C-acyltransferase(decarboxylating, oxoacyl- and enoyl-reducing) (rxn05322_c0), EC 1.3.1.9
   H+ + NADH + But-2-enoyl-[acyl-carrier protein] -> NAD + Butyryl-ACP  (cytosol)
   Genes: AP028031_1_1612 or AP028031_1_379
   KEGG R04429; MetaNetX MNXR108883

6. butyryl-[acyl-carrier protein]:malonyl-[acyl-carrier-protein] C-acyltransferase (decarboxylating) (rxn05346_c0), EC 2.3.1.179, 2.3.1.41
   H+ + Butyryl-ACP + Malonyl-acyl-carrierprotein- -> CO2 + 3-Oxohexanoyl-[acp] + ACP  (cytosol)
   Genes: AP028031_1_2393 or AP028031_1_2394 or AP028031_1_379 or AP028031_1_973
   KEGG R04952; MetaNetX MNXR109245

7. (3R)-3-Hydroxyhexanoyl-[acyl-carrier-protein]:NADP+ oxidoreductase (rxn05337_c0), EC 1.1.1.100
   NADP + D-3-Hydroxyhexanoyl-[acp] <-> H+ + NADPH + 3-Oxohexanoyl-[acp]  (cytosol)
   Genes: AP028031_1_2394 or AP028031_1_379
   KEGG R04953; MetaNetX MNXR94952

8. 3-hydroxyacyl-[acyl-carrier-protein] dehydratase (n-C4:0) (rxn07981_c0), EC 4.2.1.59
   (R)-3-Hydroxyacyl-[acyl-carrier protein] <-> H2O + But-2-enoyl-[acyl-carrier protein]  (cytosol)

9. (3R)-3-Hydroxybutanoyl-[acyl-carrier-protein] hydro-lyase (rxn05330_c0), EC 2.3.1.85, 2.3.1.86
   D-3-Hydroxyhexanoyl-[acp] <-> H2O + (2E)-Hexenoyl-[acp]  (cytosol)
   Genes: AP028031_1_2394 or AP028031_1_379
   KEGG R04954; MetaNetX MNXR94887

10. Hexanoyl-[acyl-carrier protein]:malonyl-CoA C-acyltransferase(decarboxylating, oxoacyl- and enoyl-reducing) (rxn05326_c0), EC 1.3.1.9
   H+ + NADH + (2E)-Hexenoyl-[acp] -> NAD + Hexanoyl-ACP  (cytosol)
   Genes: AP028031_1_1612 or AP028031_1_379
   KEGG R04955; MetaNetX MNXR109246

11. hexanoyl-[acyl-carrier protein]:malonyl-[acyl-carrier-protein] C-acyltransferase (decarboxylating) (rxn05350_c0), EC 2.3.1.179, 2.3.1.41
   H+ + Hexanoyl-ACP + Malonyl-acyl-carrierprotein- -> CO2 + 3-oxooctanoyl-acp + ACP  (cytosol)
   Genes: AP028031_1_2393 or AP028031_1_2394 or AP028031_1_379 or AP028031_1_973
   KEGG R04957; MetaNetX MNXR109248

12. (3R)-3-Hydroxyoctanoyl-[acyl-carrier-protein]:NADP+ oxidoreductase (rxn05341_c0), EC 1.1.1.100
   NADP + (R)-3-Hydroxyoctanoyl-[acyl-carrier protein] <-> H+ + NADPH + 3-oxooctanoyl-acp  (cytosol)
   Genes: AP028031_1_2394 or AP028031_1_379
   KEGG R04536; MetaNetX MNXR94953

13. (3R)-3-Hydroxypalmitoyl-[acyl-carrier-protein] hydro-lyase (rxn05332_c0), EC 2.3.1.85, 2.3.1.86
   R-3-hydroxypalmitoyl-acyl-carrierprotein- <-> H2O + (2E)-Hexadecenoyl-[acp]  (cytosol)
   Genes: AP028031_1_2394 or AP028031_1_379
   KEGG R04544; MetaNetX MNXR94881

14. Hexadecanoyl-[acyl-carrier protein]:malonyl-CoA C-acyltransferase(decarboxylating, oxoacyl- and enoyl-reducing) (rxn05328_c0), EC 1.3.1.9
   H+ + NADH + (2E)-Hexadecenoyl-[acp] -> NAD + hexadecanoyl-acp  (cytosol)
   Genes: AP028031_1_1612 or AP028031_1_379
   KEGG R04969; MetaNetX MNXR109258

15. trans hexadecenoyl-[acp] reductase (rxn08392_c0), EC 1.3.1.9
   H+ + NADH + (2E)-Hexadecenoyl-[acp] -> NAD + Palmitoyl-ACP  (cytosol)
   Genes: AP028031_1_1612

16. 3-oxoacyl-[acyl-carrier-protein] synthase (n-C18:0) (rxn08001_c0), EC 2.3.1.179, 2.3.1.41
   H+ + Malonyl-acyl-carrierprotein- + Palmitoyl-ACP -> CO2 + ACP + 3-Oxooctadecanoyl-[acyl-carrier protein]  (cytosol)
   Genes: AP028031_1_2393

17. 3-oxoacyl-[acyl-carrier-protein] reductase (n-C18:0) (rxn07992_c0), EC 1.1.1.100
   H+ + NADPH + 3-Oxooctadecanoyl-[acyl-carrier protein] <-> NADP + R-3-Hydroxyoctadecanoyl-acyl-carrierprotein-  (cytosol)
   Genes: AP028031_1_2394

18. 3-hydroxyacyl-[acyl-carrier-protein] dehydratase (n-C18:0) (rxn07979_c0), EC 4.2.1.59
   R-3-Hydroxyoctadecanoyl-acyl-carrierprotein- -> H2O + trans-octadec-2-enoyl-[acyl-carrier protein]  (cytosol)
   KEGG R07764; MetaNetX MNXR94883

19. (3R)-3-Hydroxybutanoyl-[acyl-carrier-protein] hydro-lyase (rxn05334_c0), EC 2.3.1.85, 2.3.1.86
   (R)-3-Hydroxyoctanoyl-[acyl-carrier protein] -> H2O + (2E)-Octenoyl-[acp]  (cytosol)
   Genes: AP028031_1_2394 or AP028031_1_379
   KEGG R04537; MetaNetX MNXR94888

20. Octanoyl-[acyl-carrier protein]:malonyl-CoA C-acyltransferase(decarboxylating, oxoacyl- and enoyl-reducing) (rxn05325_c0), EC 1.3.1.9
   H+ + NADH + (2E)-Octenoyl-[acp] -> NAD + Octanoyl-ACP  (cytosol)
   Genes: AP028031_1_1612 or AP028031_1_379
   KEGG R04958; MetaNetX MNXR109249

21. Octanoyl-[acyl-carrier protein]:malonyl-[acyl-carrier-protein] C-acyltransferase (decarboxylating) (rxn05343_c0), EC 2.3.1.179, 2.3.1.41
   H+ + Octanoyl-ACP + Malonyl-acyl-carrierprotein- -> CO2 + 3-oxodecanoyl-acp + ACP  (cytosol)
   Genes: AP028031_1_2393 or AP028031_1_2394 or AP028031_1_379 or AP028031_1_973
   KEGG R04960; MetaNetX MNXR109251

22. (3R)-3-Hydroxydecanoyl-[acyl-carrier-protein]:NADP+ oxidoreductase (rxn05338_c0), EC 1.1.1.100
   H+ + NADPH + 3-oxodecanoyl-acp -> NADP + (R)-3-Hydroxydecanoyl-[acyl-carrier protein]  (cytosol)
   Genes: AP028031_1_2394 or AP028031_1_379
   KEGG R04534; MetaNetX MNXR94941

23. (3R)-3-Hydroxybutanoyl-[acyl-carrier-protein] hydro-lyase (rxn05333_c0), EC 2.3.1.85, 2.3.1.86
   (R)-3-Hydroxydecanoyl-[acyl-carrier protein] <-> H2O + (2E)-Decenoyl-[acp]  (cytosol)
   Genes: AP028031_1_2394 or AP028031_1_379
   KEGG R04535; MetaNetX MNXR94876

24. Decanoyl-[acyl-carrier protein]:malonyl-CoA C-acyltransferase(decarboxylating, oxoacyl- and enoyl-reducing) (rxn05327_c0), EC 1.3.1.9
   H+ + NADH + (2E)-Decenoyl-[acp] -> NAD + Decanoyl-ACP  (cytosol)
   Genes: AP028031_1_1612 or AP028031_1_379
   KEGG R04961; MetaNetX MNXR109252

25. Decanoyl-[acyl-carrier protein]:malonyl-[acyl-carrier-protein] C-acyltransferase (decarboxylating) (rxn05348_c0), EC 2.3.1.179, 2.3.1.41
   H+ + Decanoyl-ACP + Malonyl-acyl-carrierprotein- -> CO2 + 3-oxododecanoyl-acp + ACP  (cytosol)
   Genes: AP028031_1_2393 or AP028031_1_2394 or AP028031_1_379 or AP028031_1_973
   KEGG R04963; MetaNetX MNXR109254

26. (3R)-3-Hydroxydodecanoyl-[acyl-carrier-protein]:NADP+ oxidoreductase (rxn05340_c0), EC 1.1.1.100
   NADP + D-3-Hydroxydodecanoyl-[acp] <-> H+ + NADPH + 3-oxododecanoyl-acp  (cytosol)
   Genes: AP028031_1_2394 or AP028031_1_379
   KEGG R04964; MetaNetX MNXR94942

27. (3R)-3-Hydroxypalmitoyl-[acyl-carrier-protein] hydro-lyase (rxn05335_c0), EC 2.3.1.85, 2.3.1.86
   HMA <-> H2O + (2E)-Tetradecenoyl-[acp]  (cytosol)
   Genes: AP028031_1_2394 or AP028031_1_379
   KEGG R04568; MetaNetX MNXR94879

28. Tetradecanoyl-[acyl-carrier protein]:malonyl-CoA C-acyltransferase(decarboxylating, oxoacyl- and enoyl-reducing) (rxn05323_c0), EC 1.3.1.9
   H+ + NADH + (2E)-Tetradecenoyl-[acp] -> NAD + Myristoyl-ACP  (cytosol)
   Genes: AP028031_1_1612 or AP028031_1_379
   KEGG R04966; MetaNetX MNXR109255

29. Tetradecanoyl-[acyl-carrier protein]:malonyl-[acyl-carrier-protein] C-acyltransferase (decarboxylating) (rxn05344_c0), EC 2.3.1.179, 2.3.1.41
   H+ + Myristoyl-ACP + Malonyl-acyl-carrierprotein- -> CO2 + 3-oxohexadecanoyl-acp + ACP  (cytosol)
   Genes: AP028031_1_2393 or AP028031_1_2394 or AP028031_1_379 or AP028031_1_973
   KEGG R04968; MetaNetX MNXR109257

30. (3R)-3-Hydroxypalmitoyl-[acyl-carrier-protein]:NADP+ oxidoreductase (rxn05336_c0), EC 1.1.1.100
   NADP + R-3-hydroxypalmitoyl-acyl-carrierprotein- <-> H+ + NADPH + 3-oxohexadecanoyl-acp  (cytosol)
   Genes: AP028031_1_2394 or AP028031_1_379
   KEGG R04543; MetaNetX MNXR94946

31. (3R)-3-Hydroxybutanoyl-[acyl-carrier protein]:NADP+ oxidoreductase (rxn05339_c0), EC 1.1.1.100
   NADP + (R)-3-Hydroxybutanoyl-[acyl-carrier protein] <-> H+ + NADPH + Acetoacetyl-ACP  (cytosol)
   Genes: AP028031_1_2394 or AP028031_1_379
   KEGG R04533; MetaNetX MNXR94951

32. Acyl-[acyl-carrier-protein]:malonyl-[acyl-carrier-protein] C-acyltransferase (decarboxylating) (rxn05347_c0), EC 2.3.1.179, 2.3.1.41
   H+ + Malonyl-acyl-carrierprotein- + Acetyl-ACP -> CO2 + Acetoacetyl-ACP + ACP  (cytosol)
   Genes: AP028031_1_2393 or AP028031_1_2394 or AP028031_1_379 or AP028031_1_973
   KEGG R04355; MetaNetX MNXR100912

33. 4-methyl-3-oxo-hexanoyl-ACP:NADP+ oxidoreductase (rxn05360_c0), EC 1.1.1.100
   H+ + NADPH + 4-methyl-3-oxo-hexanoyl-ACP <-> NADP + 4-methyl-3-hydroxy-hexanoyl-ACP  (cytosol)
   Genes: AP028031_1_2394

34. 6-methyl-3-oxo-octanoyl-ACP:NADP+ oxidoreductase (rxn05364_c0), EC 1.1.1.100
   H+ + NADPH + 6-methyl-3-oxo-octanoyl-ACP <-> NADP + 6-methyl-3-hydroxy-octanoyl-ACP  (cytosol)
   Genes: AP028031_1_2394

35. 8-methyl-3-oxo-decanoyl-ACP:NADP+ oxidoreductase (rxn05368_c0), EC 1.1.1.100
   H+ + NADPH + 8-methyl-3-oxo-decanoyl-ACP <-> NADP + 8-methyl-3-hydroxy-decanoyl-ACP  (cytosol)
   Genes: AP028031_1_2394

36. 10-methyl-3-oxo-dodecanoyl-ACP:NADP+ oxidoreductase (rxn05372_c0), EC 1.1.1.100
   H+ + NADPH + 10-methyl-3-oxo-dodecanoyl-ACP <-> NADP + 10-methyl-3-hydroxy-dodecanoyl-ACP  (cytosol)
   Genes: AP028031_1_2394

37. 12-methyl-3-oxo-tetra-decanoyl-ACP:NADP+ oxidoreductase (rxn05376_c0), EC 1.1.1.100
   H+ + NADPH + 12-methyl-3-oxo-tetra-decanoyl-ACP <-> NADP + 12-methyl-3-hydroxy-tetra-decanoyl-ACP  (cytosol)
   Genes: AP028031_1_2394

38. 14-methyl-3-oxo-hexa-decanoyl-ACP:NADP+ oxidoreductase (rxn05380_c0), EC 1.1.1.100
   H+ + NADPH + 14-methyl-3-oxo-hexa-decanoyl-ACP <-> NADP + 14-methyl-3-hydroxy-hexa-decanoyl-ACP  (cytosol)
   Genes: AP028031_1_2394

39. 5-methyl-3-oxo-hexanoyl-ACP:NADP+ oxidoreductase (rxn05385_c0), EC 1.1.1.100
   H+ + NADPH + 5-methyl-3-oxo-hexanoyl-ACP <-> NADP + 5-methyl-3-hydroxy-hexanoyl-ACP  (cytosol)
   Genes: AP028031_1_2394

40. 7-methyl-3-oxo-octanoyl-ACP:NADP+ oxidoreductase (rxn05389_c0), EC 1.1.1.100
   H+ + NADPH + 7-methyl-3-oxo-octanoyl-ACP <-> NADP + 7-methyl-3-hydroxy-octanoyl-ACP  (cytosol)
   Genes: AP028031_1_2394

41. 9-methyl-3-oxo-decanoyl-ACP:NADP+ oxidoreductase (rxn05393_c0), EC 1.1.1.100
   H+ + NADPH + 9-methyl-3-oxo-decanoyl-ACP <-> NADP + 9-methyl-3-hydroxy-decanoyl-ACP  (cytosol)
   Genes: AP028031_1_2394

42. 11-methyl-3-oxo-dodecanoyl-ACP:NADP+ oxidoreductase (rxn05397_c0), EC 1.1.1.100
   H+ + NADPH + 11-methyl-3-oxo-dodecanoyl-ACP <-> NADP + 11-methyl-3-hydroxy-dodecanoyl-ACP  (cytosol)
   Genes: AP028031_1_2394

43. 13-methyl-3-oxo-tetra-decanoyl-ACP:NADP+ oxidoreductase (rxn05401_c0), EC 1.1.1.100
   H+ + NADPH + 13-methyl-3-oxo-tetra-decanoyl-ACP <-> NADP + 13-methyl-3-hydroxy-tetra-decanoyl-ACP  (cytosol)
   Genes: AP028031_1_2394

44. 15-methyl-3-oxo-hexa-decanoyl-ACP:NADP+ oxidoreductase (rxn05405_c0), EC 1.1.1.100
   H+ + NADPH + 15-methyl-3-oxo-hexa-decanoyl-ACP <-> NADP + 15-methyl-3-hydroxy-hexa-decanoyl-ACP  (cytosol)
   Genes: AP028031_1_2394

45. 4-methyl-3-oxo-pentanoyl-ACP:NADP+ oxidoreductase (rxn05410_c0), EC 1.1.1.100
   H+ + NADPH + 4-methyl-3-oxo-pentanoyl-ACP <-> NADP + 4-methyl-3-hydroxy-pentanoyl-ACP  (cytosol)
   Genes: AP028031_1_2394

46. 6-methyl-3-oxo-heptanoyl-ACP:NADP+ oxidoreductase (rxn05414_c0), EC 1.1.1.100
   H+ + NADPH + 6-methyl-3-oxo-heptanoyl-ACP <-> NADP + 6-methyl-3-hydroxy-heptanoyl-ACP  (cytosol)
   Genes: AP028031_1_2394

47. 8-methyl-3-oxo-nonanoyl-ACP:NADP+ oxidoreductase (rxn05418_c0), EC 1.1.1.100
   H+ + NADPH + 8-methyl-3-oxo-nonanoyl-ACP <-> NADP + 8-methyl-3-hydroxy-nonanoyl-ACP  (cytosol)
   Genes: AP028031_1_2394

48. 10-methyl-3-oxo-undecanoyl-ACP:NADP+ oxidoreductase (rxn05422_c0), EC 1.1.1.100
   H+ + NADPH + 10-methyl-3-oxo-undecanoyl-ACP <-> NADP + 10-methyl-3-hydroxy-undecanoyl-ACP  (cytosol)
   Genes: AP028031_1_2394

49. 12-methyl-3-oxo-tridecanoyl-ACP:NADP+ oxidoreductase (rxn05426_c0), EC 1.1.1.100
   H+ + NADPH + 12-methyl-3-oxo-tridecanoyl-ACP <-> NADP + 12-methyl-3-hydroxy-tridecanoyl-ACP  (cytosol)
   Genes: AP028031_1_2394

50. 14-methyl-3-oxo-pentadecanoyl-ACP:NADP+ oxidoreductase (rxn05430_c0), EC 1.1.1.100
   H+ + NADPH + 14-methyl-3-oxo-pentadecanoyl-ACP <-> NADP + 14-methyl-3-hydroxy-pentadecanoyl-ACP  (cytosol)
   Genes: AP028031_1_2394

51. 3-Hydroxyoctodecanoyl-ACP:NADP+ oxidoreductase (rxn05461_c0), EC 1.1.1.100
   H+ + NADPH + 3-Oxooctodecanoyl-ACP <-> NADP + 3-Hydroxyoctodecanoyl-ACP  (cytosol)
   Genes: AP028031_1_2394

52. acyl-[acyl-carrier-protein]:NAD+ oxidoreductase (rxn05994_c0), EC 1.3.1.9
   H+ + NADH + trans-2,3-Dehydroacyl-[acyl-carrier protein] -> NAD + Acyl-[acyl-carrier protein]  (cytosol)
   Genes: AP028031_1_1612
   KEGG R01403; MetaNetX MNXR106970

53. (3R)-3-Hydroxypalmitoyl-[acyl-carrier protein] hydro-lyase (rxn06698_c0), EC 4.2.1.59
   R-3-hydroxypalmitoyl-acyl-carrierprotein- <-> H2O + 2-Hexadecenoyl-[acyl-carrier protein]  (cytosol)

54. rxn07579 (rxn07579_c0), EC 1.3.1.9
   H+ + NADH + (2E)-Octadecenoyl-[acp] -> NAD + Stearoyl-[acyl-carrier protein]  (cytosol)
   Genes: AP028031_1_1612
   KEGG R07765; MetaNetX MNXR111353

55. 3-oxoacyl-[acyl-carrier-protein] synthase (n-C12:1) (rxn07997_c0), EC 2.3.1.179, 2.3.1.41
   H+ + Malonyl-acyl-carrierprotein- + cis-dec-3-enoyl-[acyl-carrier protein] -> CO2 + ACP + 3-oxo-cis-dodec-5-enoyl-[acyl-carrier protein]  (cytosol)
   Genes: AP028031_1_2393

56. 3-oxoacyl-[acyl-carrier-protein] reductase (n-C12:1) (rxn07987_c0), EC 1.1.1.100
   H+ + NADPH + 3-oxo-cis-dodec-5-enoyl-[acyl-carrier protein] <-> NADP + (R)-3-hydroxy-cis-dodec-5-enoyl-[acyl-carrier protein]  (cytosol)
   Genes: AP028031_1_2394

57. 3-hydroxyacyl-[acyl-carrier-protein] dehydratase (n-C12:1) (rxn07976_c0), EC 4.2.1.59
   (R)-3-hydroxy-cis-dodec-5-enoyl-[acyl-carrier protein] -> H2O + trans-3-cis-5-dodecenoyl-[acyl-carrier protein]  (cytosol)

58. enoyl-[acyl-carrier-protein] reductase (NADH) (n-C12:1) (rxn08386_c0), EC 1.3.1.9
   H+ + NADH + trans-3-cis-5-dodecenoyl-[acyl-carrier protein] <-> NAD + cis-dodec-5-enoyl-[acyl-carrier protein]  (cytosol)
   Genes: AP028031_1_1612

59. 3-oxoacyl-[acyl-carrier-protein] synthase (n-C14:1) (rxn07998_c0), EC 2.3.1.179, 2.3.1.41
   H+ + Malonyl-acyl-carrierprotein- + cis-dodec-5-enoyl-[acyl-carrier protein] -> CO2 + ACP + 3-oxo-cis-myristol-7-eoyl-[acyl-carrier protein]  (cytosol)
   Genes: AP028031_1_2393

60. 3-oxoacyl-[acyl-carrier-protein] reductase (n-C14:1) (rxn07989_c0), EC 1.1.1.100
   H+ + NADPH + 3-oxo-cis-myristol-7-eoyl-[acyl-carrier protein] <-> NADP + (R)-3-hydroxy-cis-myristol-7-eoyl-[acyl-carrier protein]  (cytosol)
   Genes: AP028031_1_2394

61. 3-hydroxyacyl-[acyl-carrier-protein] dehydratase (n-C14:1) (rxn07977_c0), EC 4.2.1.59
   (R)-3-hydroxy-cis-myristol-7-eoyl-[acyl-carrier protein] -> H2O + trans-3-cis-7-myristoleoyl-[acyl-carrier protein]  (cytosol)

62. enoyl-[acyl-carrier-protein] reductase (NADH) (n-C14:1) (rxn08390_c0), EC 1.3.1.9
   H+ + NADH + trans-3-cis-7-myristoleoyl-[acyl-carrier protein] <-> NAD + Tetradecenoyl-ACP  (cytosol)
   Genes: AP028031_1_1612

63. 3-oxoacyl-[acyl-carrier-protein] synthase (n-C16:1) (rxn08000_c0), EC 2.3.1.179, 2.3.1.41
   H+ + Malonyl-acyl-carrierprotein- + Tetradecenoyl-ACP -> CO2 + ACP + 3-oxo-cis-palm-9-eoyl-[acyl-carrier protein]  (cytosol)
   Genes: AP028031_1_2393

64. 3-oxoacyl-[acyl-carrier-protein] reductase (n-C16:1) (rxn07991_c0), EC 1.1.1.100
   H+ + NADPH + 3-oxo-cis-palm-9-eoyl-[acyl-carrier protein] <-> NADP + (R)-3-hydroxy-cis-palm-9-eoyl-[acyl-carrier protein]  (cytosol)
   Genes: AP028031_1_2394

65. 3-hydroxyacyl-[acyl-carrier-protein] dehydratase (n-C16:1) (rxn07978_c0), EC 4.2.1.59
   (R)-3-hydroxy-cis-palm-9-eoyl-[acyl-carrier protein] -> H2O + trans-3-cis-9-palmitoleoyl-[acyl-carrier protein]  (cytosol)

66. enoyl-[acyl-carrier-protein] reductase (NADH) (n-C16:1) (rxn08394_c0), EC 1.3.1.9
   H+ + NADH + trans-3-cis-9-palmitoleoyl-[acyl-carrier protein] <-> NAD + Hexadecenoyl-ACP  (cytosol)
   Genes: AP028031_1_1612

67. 3-oxoacyl-[acyl-carrier-protein] synthase (n-C18:1) (rxn08002_c0), EC 2.3.1.179, 2.3.1.41
   H+ + Malonyl-acyl-carrierprotein- + Hexadecenoyl-ACP -> CO2 + ACP + 3-oxo-cis-vacc-11-enoyl-[acyl-carrier protein]  (cytosol)
   Genes: AP028031_1_2393

68. 3-oxoacyl-[acyl-carrier-protein] reductase (n-C18:1) (rxn07993_c0), EC 1.1.1.100
   H+ + NADPH + 3-oxo-cis-vacc-11-enoyl-[acyl-carrier protein] <-> NADP + (R)-3-hydroxy-cis-vacc-11-enoyl-[acyl-carrier protein]  (cytosol)
   Genes: AP028031_1_2394

69. 3-hydroxyacyl-[acyl-carrier-protein] dehydratase (n-C18:1) (rxn07980_c0), EC 4.2.1.59
   (R)-3-hydroxy-cis-vacc-11-enoyl-[acyl-carrier protein] -> H2O + trans-3-cis-11-vacceoyl-[acyl-carrier protein]  (cytosol)

70. enoyl-[acyl-carrier-protein] reductase (NADH) (n-C18:1) (rxn08398_c0), EC 1.3.1.9
   H+ + NADH + trans-3-cis-11-vacceoyl-[acyl-carrier protein] <-> NAD + Octadecenoyl-ACP  (cytosol)
   Genes: AP028031_1_1612

71. b-ketoacyl synthetase (Iso-C14:0) (rxn13667_c0), EC 2.3.1.179, 2.3.1.41
   12 H+ + 8 NADPH + 4 Malonyl-acyl-carrierprotein- + Iso-C6:0 ACP -> 4 H2O + 4 CO2 + 8 NADP + 4 ACP + Iso-C14:0 ACP  (cytosol)
   Genes: AP028031_1_2393

72. b-ketoacyl synthetase (Iso-C15:0) (rxn13668_c0), EC 2.3.1.179, 2.3.1.41
   12 H+ + 8 NADPH + 4 Malonyl-acyl-carrierprotein- + Iso-C7:0 ACP -> 4 H2O + 4 CO2 + 8 NADP + 4 ACP + iso-C15:0 ACP  (cytosol)
   Genes: AP028031_1_2393

73. b-ketoacyl synthetase (C15:0) (rxn13669_c0), EC 2.3.1.179, 2.3.1.41
   15 H+ + 10 NADPH + 5 Malonyl-acyl-carrierprotein- + Fatty Acid (n-C5:0 ACP) -> 5 H2O + 5 CO2 + 10 NADP + 5 ACP + pentadecanoyl-ACP (n-C15:0ACP)  (cytosol)
   Genes: AP028031_1_2393

74. b-ketoacyl synthetase (Iso-C16:0) (rxn13671_c0), EC 2.3.1.179, 2.3.1.41
   15 H+ + 10 NADPH + 5 Malonyl-acyl-carrierprotein- + Iso-C6:0 ACP -> 5 H2O + 5 CO2 + 10 NADP + 5 ACP + Iso-C16:0 ACP  (cytosol)
   Genes: AP028031_1_2393

75. b-ketoacyl synthetase (C17:0) (rxn13673_c0), EC 2.3.1.179, 2.3.1.41
   18 H+ + 12 NADPH + 6 Malonyl-acyl-carrierprotein- + Fatty Acid (n-C5:0 ACP) -> 6 H2O + 6 CO2 + 12 NADP + 6 ACP + heptadecanoyl-ACP (n-C17:0ACP)  (cytosol)
   Genes: AP028031_1_2393